Path2Models BMID000000140459: Ubiquinone and other terpenoid-quinone biosynthesis
Organism: Bifidobacterium longum (strain NCC 2705)
6 reactions and 5 genes.
The model assigns no subsystems; reactions are grouped by the KEGG pathway of their KEGG reaction, so a group may be only a fragment of its pathway. Arrows are two-way because the pipeline did not curate directions.

1. 2-succinyl-5-enolpyruvyl-6-hydroxy-3-cyclohexene-1-carboxylate synthase (MNXR57284_i), EC 2.2.1.9
   H(+) + 2-oxoglutarate + isochorismate(2-) <=> CO(2) + 2-succinyl-5-enolpyruvyl-6-hydroxy-3-cyclohexene-1-carboxylate  (intracellular)
   Genes: BL0231
   KEGG R08165

2. all-trans-polyprenyl diphosphate:1,4-dihydroxy-2-naphthoate polyprenyltransferase (MNXR59899_i), EC 2.5.1.74
   1,4-dihydroxy-2-naphthoate + all-trans-Octaprenyl diphosphate <=> diphosphate(3-) + CO(2) + 2-Demethylmenaquinone  (intracellular)
   Genes: BL1655
   KEGG R05617

3. R06858 (MNXR60301_i), EC 2.5.1.-
   1,4-dihydroxy-2-naphthoate + Phytyl diphosphate <=> diphosphate(3-) + CO(2) + demethylphylloquinone  (intracellular)
   Genes: BL1655
   KEGG R06858

4. 2-polyprenylphenol,NADPH:oxygen oxidoreductase (6-hydroxylating) (MNXR18370_i)
   H2O + NADP(+) + 2-Polyprenyl-6-hydroxyphenol <=> H(+) + dioxygen + 2-Polyprenylphenol + NADPH  (intracellular)
   Genes: BL0427
   KEGG R08768

5. R04987 (MNXR15867_i), EC 1.14.13.-
   3-(all-trans-octaprenyl)benzene-1,2-diol + H2O + NADP(+) <=> H(+) + 2-octaprenylphenol + dioxygen + NADPH  (intracellular)
   Genes: BL0427
   KEGG R04987

6. L-tyrosine:2-oxoglutarate aminotransferase (MNXR32524_i), EC 2.6.1.1, 2.6.1.5, 2.6.1.57, 2.6.1.9
   2-oxoglutarate + L-tyrosine zwitterion <=> 3-(4-hydroxyphenyl)pyruvate + L-glutamate  (intracellular)
   Genes: BL0783 or BL1296
   KEGG R00734